B22L (wtscott31/megasphaera-mjr8396c-gem): L-glutamate degradation V (via hydroxyglutarate)
Organism: an organism or community that the file does not name
5 reactions and 2 genes.

1. L-Glutamate:NAD+ oxidoreductase (deaminating) (rxn00182_c0), EC 1.4.1.3
   H2O + NAD + L-Glutamate ⇌ H+ + NADH + 2-Oxoglutarate + NH3  (cytosol)
   Genes: NZ_CP007443_1_8

2. (S)-alpha-hydroxyglutarate dehydrogenase (rxn10432_c0), EC 1.1.1.399
   NAD + (S)-2-Hydroxyglutarate ⇌ H+ + NADH + 2-Oxoglutarate  (cytosol)
   Genes: NZ_CP007443_1_1173

3. rxn11732 (rxn11732_c0), EC 1.1.1.399
   NAD + 2-Hydroxyglutarate ⇌ H+ + NADH + 2-Oxoglutarate  (cytosol)
   Genes: NZ_CP007443_1_1173

4. KETOGLUTREDUCT-RXN (rxn15726_c0), EC 1.1.1.399
   NAD + (R)-2-Hydroxyglutarate ⇌ H+ + NADH + 2-Oxoglutarate  (cytosol)
   Genes: NZ_CP007443_1_1173

5. phenazine-1-carboxylic acid synthesis, step 2 (rxn13823_c0), EC 1.1.1.399
   H2O + 2-amino-2-deoxyisochorismic acid → H+ + Pyruvate + trans-2,3-dihydro-3-hydroxyanthranilic acid  (cytosol)
   Genes: NZ_CP007443_1_1173